One subsystem of filtered-Reactions.tbl (DriesClose/Validation-PaRMMoSaHN), a genome-scale metabolic model of an organism or community that the file does not name: 3 reactions and 2 genes.

1. GTP 7,8-8,9-dihydrolase (diphosphate-forming), EC 3.5.4.25
   3 H2O + GTP => PPi + 3 H+ + Formate + 2,5-Diamino-6-(5'-phosphoribosylamino)-4-pyrimidineone  (cytosol)
   Genes: EABAIN_05610
   KEGG R00425; MetaNetX MNXR100455

2. ATP:2-amino-4-hydroxy-6-hydroxymethyl-7,8-dihydropteridine 6'-pyrophosphotransferase, EC 2.7.6.3
   ATP + 6-hydroxymethyl dihydropterin => H+ + AMP + 2-Amino-4-hydroxy-6-hydroxymethyl-7-8-dihydropteridinediphosphate  (cytosol)
   Genes: EABAIN_06155
   KEGG R03503; MetaNetX MNXR100694

3. 2-amino-4-hydroxy-6-hydroxymethyldihydropteridine diphosphokinase, EC 2.7.6.3
   ATP + 2-amino-6-[1-hydroxyethyl]-7-methyl-7,8-dihydropterin => 2 H+ + AMP + [1-(2-amino-7-methyl-4-oxo-7,8-dihydro-3H-pteridin-6-yl)]ethyl diphosphate  (cytosol)
   Genes: EABAIN_06155

Subsystem: 6-hydroxymethyl-dihydropterin diphosphate biosynthesis III (Chlamydia)